One subsystem of MegaModel for ASV00030;seqs=1023078;samples=1476 from 1 members (ModelSEED/MicrobiomeNotebooks), a genome-scale metabolic model of an organism or community that the file does not name: 155 reactions and 97 genes.
The model file names no subsystems; reactions are grouped by the subsystem or pathway that their identifiers have in BiGG, VMH, KEGG or MetaCyc, so a group may be only a fragment of its pathway.

1. Demand for ATP, Cytosolic
   ATP + H2O -> ADP + H+ + phosphate  (cytosol)
   MetaNetX MNXR892

2. DNA replication
   -> DNA replication  (cytosol)
   Genes: g.239965.CDS.218 and unknown genes and g.239965.CDS.316 and g.239965.CDS.860 and g.239965.CDS.956 and g.239965.CDS.853 and unknown gene and g.239965.CDS.721 and g.239965.CDS.1051 and g.239965.CDS.1064 and unknown gene and g.239965.CDS.1583 and g.239965.CDS.1323 and g.239965.CDS.583 and g.239965.CDS.715 and g.239965.CDS.574 and g.239965.CDS.1050 and g.239965.CDS.1352 and (g.239965.CDS.1333 or g.239965.CDS.576) and unknown gene

3. Protein biosynthesis
   -> Protein biosynthesis  (cytosol)
   Genes: g.239965.CDS.563 and g.239965.CDS.305 and g.239965.CDS.318 and g.239965.CDS.1531 and g.239965.CDS.1509 and g.239965.CDS.124 and g.239965.CDS.432 and g.239965.CDS.421 and g.239965.CDS.796 and g.239965.CDS.1224 and g.239965.CDS.1497 and g.239965.CDS.427 and g.239965.CDS.1379 and g.239965.CDS.25 and g.239965.CDS.749 and g.239965.CDS.828 and unknown gene and g.239965.CDS.762 and g.239965.CDS.1010 and g.239965.CDS.1344 and g.239965.CDS.1408 and g.239965.CDS.694 and g.239965.CDS.1402 and g.239965.CDS.206 and g.239965.CDS.1216 and unknown gene and g.239965.CDS.814 and g.239965.CDS.498 and g.239965.CDS.578 and g.239965.CDS.682 and g.239965.CDS.1461 and g.239965.CDS.407 and g.239965.CDS.1523 and g.239965.CDS.496 and unknown gene and g.239965.CDS.198 and g.239965.CDS.1147 and g.239965.CDS.285 and g.239965.CDS.1386 and g.239965.CDS.328 and g.239965.CDS.706 and g.239965.CDS.344 and g.239965.CDS.792 and g.239965.CDS.1119 and g.239965.CDS.123 and g.239965.CDS.509 and unknown gene and g.239965.CDS.922 and g.239965.CDS.451 and g.239965.CDS.1477 and g.239965.CDS.843 and g.239965.CDS.205 and g.239965.CDS.45 and g.239965.CDS.299 and g.239965.CDS.544 and unknown gene and g.239965.CDS.416 and g.239965.CDS.177 and g.239965.CDS.1525 and g.239965.CDS.92 and g.239965.CDS.842 and g.239965.CDS.184 and g.239965.CDS.890 and g.239965.CDS.317 and g.239965.CDS.270 and g.239965.CDS.450 and g.239965.CDS.767 and g.239965.CDS.340 and unknown gene and g.239965.CDS.1183 and g.239965.CDS.873 and g.239965.CDS.1435 and g.239965.CDS.729 and g.239965.CDS.1378 and g.239965.CDS.633 and g.239965.CDS.1311 and g.239965.CDS.308

4. RNA transcription
   -> RNA transcription  (cytosol)
   Genes: g.239965.CDS.826 and g.239965.CDS.1345 and g.239965.CDS.1131 and unknown gene and g.239965.CDS.901 and g.239965.CDS.1130 and g.239965.CDS.1264 and unknown genes and g.239965.CDS.289 and g.239965.CDS.1392 and g.239965.CDS.1136

Boundary reactions, cytosol, leaves the system: 5-Methylthio-D-ribose; L-homocysteine; KDO(2)-lipid IV(A) with laurate; teichuronic acid (GlcA + GalNac, 45 repeating unit).

Boundary reactions, cytosol, both ways: 4,5-dihydroxy-2,3-pentanedione; Produced biomass; Peptidoglycan polymer (n-1 subunits); Reduced glutathione; Menaquinone 7; Menaquinone 8; Protoheme; Ubiquinone-8; Siroheme.

Boundary reactions, extracellular space, both ways: 2-Demethylmenaquinone 8; L-dopa; 4-Aminobenzoate; 5-hydroxy-L-tryptophan; Tyr-194 of apo-glycogenin protein (primer for glycogen synthesis); Acetate; Acetaldehyde; N-acetyl-D-glucosamine; Adenine; Adenosylcobalamin; L-alanine; L-alanyl-L-aspartate; L-alanyl-L-glutamine; L-alanyl-L-glutamate; L-alanylglycine; L-alanyl-L-histidine; L-alanyl-L-leucine; L-alanyl-L-threonine; Amylopectin, 900 repeat units; amylose (n=300 repeat units, alpha-1,4-glc); L-arabinose; Arabinotriose; Arbutin; L-arginine; L-asparagine; L-aspartate; Biotin; benzoate; Benzamide; calcium(2+); Cadmium; L-cysteinylglycine; Citrate; Chloride; Carbon dioxide; Co2+; cytosine; Cu2+; L-cysteine; Dextrin; Dopamine; Ethanol; Fe2+; Fe3+; Folate; Formate; D-Fructose; Fumarate; D-Galactose; galactitol; D-Glucosamine; D-glucose; L-glutamate; Glycine; Glycyl-L-asparagine; Glycyl-L-aspartate; Glycerol; Gly-Cys; Glycyl-L-glutamine; Glycyl-L-glutamate; glycogen, structure 2 (glycogenin-1,6-{7[1,4-Glc], 4[1,4-Glc]}); glycogen, structure 4 (glycogenin-1,6-{2[1,4-Glc], [1,4-Glc]}); glycogen, structure 5 (glycogenin-2[1,4-Glc]); Glycylleucine; Glycyl-L-methionine; Glycylphenylalanine; Glycylproline; Glycyl-L-tyrosine; Guanine; proton; Water; Hydrogen sulfide; Hg2+; L-histidine; Hypoxanthine; L-isoleucine; potassium; L-lactate; Lactose; L-leucine; L-lysine; Maltose; Maltohexaose; maltotriose; D-Mannose; mannotriose (beta-1,4); Melibiose; D-Methionine; L-methionine; L-methionyl-L-alanine; L-Methionine Sulfoxide; magnesium; Mn2+; D-Mannitol; Menaquinone 8; Sodium; Nicotinate; Ammonium; O2; octadecanoate (n-C18:0); Ornithine; Orotate; Lead; L-phenylalanine; hydrogenphosphate; (R)-Pantothenate; L-proline; pullulan (n=1200 repeat units, alpha-1,4 and alph-1,6 bounds); Pyridoxamine; Pyridoxal; Pyridoxine; Ubiquinone-8; Raffinose; D-ribose; Riboflavin; Salicin; D-glucitol; L-serine; Siroheme; sulfate; Serotonin; starch, structure 1 (1,6-{7[1,4-Glc], 4[1,4-Glc]}); starch, structure 2 (1,6-{2[1,4-Glc], [1,4-Glc]}); Stachyose; Succinate; Sucrose; Thiamin; L-threonine; Trehalose; L-tryptophan; Tryptamine; L-tyrosine; uracil; Uridine; L-valine; Xanthine; aldehydo-D-xylose; Zinc.

Genes: g.239965.CDS.218, g.239965.CDS.316, g.239965.CDS.860, g.239965.CDS.956, g.239965.CDS.853, g.239965.CDS.721, g.239965.CDS.1051, g.239965.CDS.1064, g.239965.CDS.1583, g.239965.CDS.1323, g.239965.CDS.583, g.239965.CDS.715, g.239965.CDS.574, g.239965.CDS.1050, g.239965.CDS.1352, g.239965.CDS.1333, g.239965.CDS.576, g.239965.CDS.563, g.239965.CDS.305, g.239965.CDS.318, g.239965.CDS.1531, g.239965.CDS.1509, g.239965.CDS.124, g.239965.CDS.432, g.239965.CDS.421, g.239965.CDS.796, g.239965.CDS.1224, g.239965.CDS.1497, g.239965.CDS.427, g.239965.CDS.1379, g.239965.CDS.25, g.239965.CDS.749, g.239965.CDS.828, g.239965.CDS.762, g.239965.CDS.1010, g.239965.CDS.1344, g.239965.CDS.1408, g.239965.CDS.694, g.239965.CDS.1402, g.239965.CDS.206, g.239965.CDS.1216, g.239965.CDS.814, g.239965.CDS.498, g.239965.CDS.578, g.239965.CDS.682, g.239965.CDS.1461, g.239965.CDS.407, g.239965.CDS.1523, g.239965.CDS.496, g.239965.CDS.198, g.239965.CDS.1147, g.239965.CDS.285, g.239965.CDS.1386, g.239965.CDS.328, g.239965.CDS.706, g.239965.CDS.344, g.239965.CDS.792, g.239965.CDS.1119, g.239965.CDS.123, g.239965.CDS.509, g.239965.CDS.922, g.239965.CDS.451, g.239965.CDS.1477, g.239965.CDS.843, g.239965.CDS.205, g.239965.CDS.45, g.239965.CDS.299, g.239965.CDS.544, g.239965.CDS.416, g.239965.CDS.177, g.239965.CDS.1525, g.239965.CDS.92, g.239965.CDS.842, g.239965.CDS.184, g.239965.CDS.890, g.239965.CDS.317, g.239965.CDS.270, g.239965.CDS.450, g.239965.CDS.767, g.239965.CDS.340, g.239965.CDS.1183, g.239965.CDS.873, g.239965.CDS.1435, g.239965.CDS.729, g.239965.CDS.1378, g.239965.CDS.633, g.239965.CDS.1311, g.239965.CDS.308, g.239965.CDS.826, g.239965.CDS.1345, g.239965.CDS.1131, g.239965.CDS.901, g.239965.CDS.1130, g.239965.CDS.1264, g.239965.CDS.289, g.239965.CDS.1392, g.239965.CDS.1136

Subsystem: Exchange/demand reaction